benzoyl-CoA biosynthesis in an organism or community that the file does not name
Subsystem of filtered-Reactions.tbl (DriesClose/Validation-PaRMMoSaHN), a genome-scale metabolic model of an organism or community that the file does not name. It holds 38 reactions and 6 genes.

- CoA + 3-Oxoadipyl-CoA => Acetyl-CoA + Succinyl-CoA in the cytosol. Succinyl-CoA:acetyl-CoA C-acyltransferase (EC 2.3.1.9, 2.3.1.16), encoded by NOEMGP_10645 or NOEMGP_14215 or NOEMGP_15040.
- Acetyl-CoA + Propionyl-CoA <=> CoA + 2-Methylacetoacetyl-CoA in the cytosol. acetyl-CoA:propanoyl-CoA 2-C-acetyltransferase (EC 2.3.1.9, 2.3.1.16), encoded by NOEMGP_10645 or NOEMGP_14215 or NOEMGP_15040.
- Acetyl-CoA + Butyryl-CoA <=> CoA + 3-Oxohexanoyl-CoA in the cytosol. butanoyl-CoA:acetyl-CoA C-butanoyltransferase (EC 2.3.1.9, 2.3.1.16), encoded by NOEMGP_10645 or NOEMGP_14215 or NOEMGP_15040.
- NAD + (S)-Hydroxyhexanoyl-CoA <=> H+ + NADH + 3-Oxohexanoyl-CoA in the cytosol. (S)-Hydroxyhexanoyl-CoA:NAD+ oxidoreductase (EC 1.1.1.35), encoded by NOEMGP_10635 or NOEMGP_14205 or NOEMGP_15045.
- Acetyl-CoA + Octanoyl-CoA <=> CoA + 3-Oxodecanoyl-CoA in the cytosol. Octanoyl-CoA:acetyl-CoA C-acyltransferase (EC 2.3.1.9, 2.3.1.16), encoded by NOEMGP_10645 or NOEMGP_14215 or NOEMGP_15040.
- NAD + (S)-Hydroxydecanoyl-CoA <=> H+ + NADH + 3-Oxodecanoyl-CoA in the cytosol. (S)-Hydroxydecanoyl-CoA:NAD+ oxidoreductase (EC 1.1.1.35), encoded by NOEMGP_10635 or NOEMGP_14205 or NOEMGP_15045.
- Acetyl-CoA + Myristoyl-CoA <=> CoA + 3-Oxopalmitoyl-CoA in the cytosol. myristoyl-CoA:acetylCoA C-myristoyltransferase (EC 2.3.1.9, 2.3.1.16), encoded by NOEMGP_10645 or NOEMGP_14215 or NOEMGP_15040.
- NAD + (S)-3-Hydroxyhexadecanoyl-CoA <=> H+ + NADH + 3-Oxopalmitoyl-CoA in the cytosol. (S)-3-Hydroxyhexadecanoyl-CoA:NAD+ oxidoreductase (EC 1.1.1.35), encoded by NOEMGP_10635 or NOEMGP_14205 or NOEMGP_15045.
- Acetyl-CoA + Decanoyl-CoA <=> CoA + 3-Oxododecanoyl-CoA in the cytosol. Decanoyl-CoA:acetyl-CoA C-acyltransferase (EC 2.3.1.9, 2.3.1.16), encoded by NOEMGP_10645 or NOEMGP_14215 or NOEMGP_15040.
- NAD + (S)-3-Hydroxydodecanoyl-CoA <=> H+ + NADH + 3-Oxododecanoyl-CoA in the cytosol. (S)-3-Hydroxydodecanoyl-CoA:NAD+ oxidoreductase (EC 1.1.1.35), encoded by NOEMGP_10635 or NOEMGP_14205 or NOEMGP_15045.
- Acetyl-CoA + Hexanoyl-CoA <=> CoA + 3-Oxooctanoyl-CoA in the cytosol. Hexanoyl-CoA:acetyl-CoA C-acyltransferase (EC 2.3.1.9, 2.3.1.16), encoded by NOEMGP_10645 or NOEMGP_14215 or NOEMGP_15040.
- NAD + (S)-Hydroxyoctanoyl-CoA <=> H+ + NADH + 3-Oxooctanoyl-CoA in the cytosol. (S)-Hydroxyoctanoyl-CoA:NAD+ oxidoreductase (EC 1.1.1.35), encoded by NOEMGP_10635 or NOEMGP_14205 or NOEMGP_15045.
- CoA + Benzoyl acetyl-CoA <=> H+ + Acetyl-CoA + Benzoyl-CoA in the cytosol. rxn03796 (EC 2.3.1.9, 2.3.1.16), encoded by NOEMGP_10645 or NOEMGP_14215 or NOEMGP_15040.
- Acetyl-CoA + Acyl-CoA <=> CoA + 3-Oxoacyl-CoA in the cytosol. Acyl-CoA:acetyl-CoA C-acyltransferase (EC 2.3.1.9, 2.3.1.16), encoded by NOEMGP_10645 or NOEMGP_14215 or NOEMGP_15040.
- NAD + (S)-3-Hydroxyacyl-CoA <=> H+ + NADH + 3-Oxoacyl-CoA in the cytosol. (3S)-3-Hydroxyacyl-CoA:NAD+ oxidoreductase (EC 1.1.1.35), encoded by NOEMGP_10635 or NOEMGP_14205 or NOEMGP_15045.
- Acetyl-CoA + Lauroyl-CoA <=> CoA + 3-Oxotetradecanoyl-CoA in the cytosol. Lauroyl-CoA:acetyl-CoA C-acyltransferase (EC 2.3.1.9, 2.3.1.16), encoded by NOEMGP_10645 or NOEMGP_14215 or NOEMGP_15040.
- H+ + NADH + 3-Oxotetradecanoyl-CoA => NAD + (S)-3-Hydroxytetradecanoyl-CoA in the cytosol. (S)-3-Hydroxytetradecanoyl-CoA:NAD+ oxidoreductase (EC 1.1.1.35), encoded by NOEMGP_10635 or NOEMGP_14205 or NOEMGP_15045.
- Acetyl-CoA + OPC6-CoA <=> CoA + 3-Oxo-OPC8-CoA in the cytosol. rxn07681 (EC 2.3.1.9, 2.3.1.16), encoded by NOEMGP_10645 or NOEMGP_14215 or NOEMGP_15040.
- NAD + 3-Hydroxy-OPC8-CoA <=> H+ + NADH + 3-Oxo-OPC8-CoA in the cytosol. rxn07680 (EC 1.1.1.35), encoded by NOEMGP_10635 or NOEMGP_14205 or NOEMGP_15045.
- Acetyl-CoA + OPC4-CoA <=> CoA + 3-Oxo-OPC6-CoA in the cytosol. rxn07685 (EC 2.3.1.9, 2.3.1.16), encoded by NOEMGP_10645 or NOEMGP_14215 or NOEMGP_15040.
- NAD + 3-Hydroxy-OPC6-CoA <=> H+ + NADH + 3-Oxo-OPC6-CoA in the cytosol. rxn07684 (EC 1.1.1.35), encoded by NOEMGP_10635 or NOEMGP_14205 or NOEMGP_15045.
- Acetyl-CoA + (+)-7-Isojasmonic acid CoA <=> CoA + 3-Oxo-OPC4-CoA in the cytosol. rxn07689 (EC 2.3.1.9, 2.3.1.16), encoded by NOEMGP_10645 or NOEMGP_14215 or NOEMGP_15040.
- NAD + 3-Hydroxy-OPC4-CoA <=> H+ + NADH + 3-Oxo-OPC4-CoA in the cytosol. rxn07688 (EC 1.1.1.35), encoded by NOEMGP_10635 or NOEMGP_14205 or NOEMGP_15045.
- Acetyl-CoA + (4Z,7Z,10Z,13Z,16Z,19Z)-Docosahexaenoyl-CoA <=> CoA + (6Z,9Z,12Z,15Z,18Z,21Z)-3-Oxotetracosahexa-6,9,12,15,18,21-enoyl-CoA in the cytosol. rxn07727 (EC 2.3.1.9, 2.3.1.16), encoded by NOEMGP_10645 or NOEMGP_14215 or NOEMGP_15040.
- Acetyl-CoA + (4Z,7Z,10Z,13Z,16Z)-Docosapentaenoyl-CoA <=> CoA + (6Z,9Z,12Z,15Z,18Z)-3-Oxotetracosapenta-6,9,12,15,18-enoyl-CoA in the cytosol. rxn07743 (EC 2.3.1.9, 2.3.1.16), encoded by NOEMGP_10645 or NOEMGP_14215 or NOEMGP_15040.
- CoA + 7-Methyl-3-oxo-6-octenoyl-CoA <=> Acetyl-CoA + 5-Methylhex-4-enoyl-CoA in the cytosol. 7-methyl-3-oxo-6-octenoyl-CoA:acetyl-CoA C-acyltransferase (EC 2.3.1.9, 2.3.1.16), encoded by NOEMGP_10645 or NOEMGP_14215 or NOEMGP_15040.
- CoA + 5-Methyl-3-oxo-4-hexenoyl-CoA <=> H+ + Acetyl-CoA + Dimethylacryloyl-CoA in the cytosol. 3-methylcrotonyl-CoA:acetyl-CoA C-acyltransferase (EC 2.3.1.9, 2.3.1.16), encoded by NOEMGP_10645 or NOEMGP_14215 or NOEMGP_15040.
- NAD + (S)-3-Hydroxybutyryl-CoA <=> H+ + NADH + Acetoacetyl-CoA in the cytosol. (S)-3-Hydroxybutanoyl-CoA:NAD+ oxidoreductase (EC 1.1.1.35), encoded by NOEMGP_10635 or NOEMGP_14205 or NOEMGP_15045.
- NAD + 3alpha,7alpha,24-Trihydroxy-5beta-cholestanoyl-CoA <=> H+ + NADH + 3alpha,7alpha-Dihydroxy-5beta-24-oxocholestanoyl-CoA in the cytosol. 3alpha,7alpha,24-trihydroxy-5beta-cholestanoyl-CoA:NAD+ oxidoreductase (EC 1.1.1.35), encoded by NOEMGP_10635 or NOEMGP_14205 or NOEMGP_15045.
- CoA + 3alpha,7alpha-Dihydroxy-5beta-24-oxocholestanoyl-CoA => Propionyl-CoA + Chenodeoxyglycocholoyl-CoA in the cytosol. acetyl-CoA C-acyltransferase, putative / 3-ketoacyl-CoA thiolase, putative (EC 2.3.1.9, 2.3.1.16), encoded by NOEMGP_10645 or NOEMGP_14215 or NOEMGP_15040.
- NAD + 3alpha,7alpha,12alpha,24-Tetrahydroxy-5beta-cholestanoyl-CoA <=> H+ + NADH + 3alpha,7alpha,12alpha-Trihydroxy-5beta-24-oxocholestanoyl-CoA in the cytosol. 3alpha,7alpha,12alpha,24-tetrahydroxy-5beta-cholestanoyl-CoA:NAD+ oxidoreductase (EC 1.1.1.35), encoded by NOEMGP_10635 or NOEMGP_14205 or NOEMGP_15045.
- NAD + (24R,25R)-3alpha,7alpha,12alpha,24-Tetrahydroxy-5beta-cholestan-26- oyl-CoA <=> H+ + NADH + 3alpha,7alpha,12alpha-Trihydroxy-5beta-24-oxocholestanoyl-CoA in the cytosol. 3alpha,7alpha,12alpha,24-tetrahydroxy-5beta-cholestanoyl-CoA:NAD+ oxidoreductase (EC 1.1.1.35), encoded by NOEMGP_10635 or NOEMGP_14205 or NOEMGP_15045.
- NAD + (Hydroxymethylphenyl)succinyl-CoA <=> H+ + NADH + Benzoylsuccinyl-CoA in the cytosol. (3S)-3-Hydroxyacyl-CoA:NAD+ oxidoreductase (EC 1.1.1.35), encoded by NOEMGP_10635 or NOEMGP_14205 or NOEMGP_15045.
- H+ + NADH + 3-Oxoadipyl-CoA => NAD + (3S)-3-Hydroxyadipyl-CoA in the cytosol. (S)-3-hydroxyacyl-CoA:NAD+ oxidoreductase (EC 1.1.1.35), encoded by NOEMGP_10635 or NOEMGP_14205 or NOEMGP_15045.
- NAD + 3-Hydroxy-5-methylhex-4-enoyl-CoA <=> H+ + NADH + 5-Methyl-3-oxo-4-hexenoyl-CoA in the cytosol. 3-hydroxy-5-methylhex-4-enoyl-CoA:NAD+ oxidoreductase (EC 1.1.1.35), encoded by NOEMGP_10635 or NOEMGP_14205 or NOEMGP_15045.
- NAD + (S)-3-Hydroxyoctadecanoyl-CoA => H+ + NADH + 3-Oxostearoyl-CoA in the cytosol. 3-hydroxyacyl-CoA dehydrogenase (3-oxooctadecanoyl-CoA) (EC 1.1.1.35), encoded by NOEMGP_10635 or NOEMGP_14205 or NOEMGP_15045.
- CoA + 3-Oxostearoyl-CoA => H+ + Acetyl-CoA + Palmitoyl-CoA in the cytosol. 3-ketoacyl-CoA thiolase (EC 2.3.1.9, 2.3.1.16), encoded by NOEMGP_10645 or NOEMGP_14215 or NOEMGP_15040.
- NAD + (2R)-3-hydroxy-2-methylpropanoate <=> H+ + NADH + (2S)-2-methyl-3-oxopropanoate in the cytosol. 3-Hydroxy-2-methylpropanoate:NAD+ oxidoreductase (EC 1.1.1.35), encoded by NOEMGP_10635 or NOEMGP_14205 or NOEMGP_15045.

Genes: NOEMGP_10645, NOEMGP_14215, NOEMGP_15040, NOEMGP_10635, NOEMGP_14205, NOEMGP_15045